One subsystem of Path2Models BMID000000142110, a genome-scale metabolic model of Aggregatibacter actinomycetemcomitans D7S-1: 24 reactions and 30 genes.
The model assigns no subsystems; reactions are grouped by the KEGG pathway of their KEGG reaction, so a group may be only a fragment of its pathway. Arrows are two-way because the pipeline did not curate directions.

reaction | equation | compartment | EC | gene rule | PMID
D-fructose-1,6-bisphosphate D-glyceraldehyde-3-phosphate-lyase (glycerone-phosphate-forming) | D-fructofuranose 1,6-bisphosphate(4-) <=> D-glyceraldehyde 3-phosphate + glycerone phosphate | intracellular | 4.1.2.13 | D7S_00870 | -
ATP:D-fructose-6-phosphate 1-phosphotransferase | H(+) + D-fructofuranose 1,6-bisphosphate(4-) + ADP <=> ATP + beta-D-fructofuranose 6-phosphate(2-) | intracellular | 2.7.1.11 | D7S_01972 or D7S_01226 or D7S_02046 | -
D-Fructose-1,6-bisphosphate 1-phosphohydrolase | H2O + D-fructofuranose 1,6-bisphosphate(4-) <=> beta-D-fructofuranose 6-phosphate(2-) + phosphate | intracellular | 3.1.3.11 | D7S_01226 or D7S_02046 or D7S_01972 | -
3-Phosphoserine:2-oxoglutarate aminotransferase | 2-oxoglutarate + O-phospho-L-serine <=> 3-phospho-hydroxypyruvate + L-glutamate | intracellular | 2.6.1.52 | D7S_00500 | -
3-Phospho-D-glycerate:NAD+ 2-oxidoreductase | H(+) + NADH(2-) + 3-phospho-hydroxypyruvate <=> 3-phospho-D-glycerate + NAD(+) | intracellular | 1.1.1.95 | D7S_01862 | -
2-Phospho-D-glycerate 2,3-phosphomutase | 3-phospho-D-glycerate <=> 2-phospho-D-glycerate | intracellular | 5.4.2.1, 5.4.2.4 | D7S_00967 or D7S_01628 or D7S_02354 | -
2-phospho-D-glycerate hydro-lyase (phosphoenolpyruvate-forming) | H2O + phosphoenolpyruvate <=> 2-phospho-D-glycerate | intracellular | 4.2.1.11 | D7S_01026 | -
(S)-malate:NAD+ oxidoreductase | H(+) + NADH(2-) + oxaloacetate <=> NAD(+) + (S)-malate | intracellular | 1.1.1.299, 1.1.1.37, 1.1.1.38 | D7S_00227 | -
Formate:NAD+ oxidoreductase | formate + NAD(+) <=> NADH(2-) + CO(2) | intracellular | 1.2.1.2 | D7S_02164 or D7S_02165 or D7S_02180 or D7S_02181 or D7S_02182 or D7S_02183 | -
pyruvate:ferredoxin 2-oxidoreductase (CoA-acetylating) | H(+) + CO(2) + reduced ferredoxin + acetyl-CoA(4-) <=> CoA + oxidized ferredoxin + pyruvate | intracellular | 1.2.7.-, 1.2.7.1 | D7S_00311 or D7S_00312 or D7S_00314 or D7S_01979 | -
ATP:pyruvate,water phosphotransferase | H2O + pyruvate + ATP <=> 2 H(+) + AMP + phosphoenolpyruvate + phosphate | intracellular | 2.7.9.2 | D7S_00021 | -
phosphate:oxaloacetate carboxy-lyase (adding phosphate;phosphoenolpyruvate-forming) | H(+) + oxaloacetate + phosphate <=> CO(2) + H2O + phosphoenolpyruvate | intracellular | 4.1.1.31 | D7S_00983 | -
formate:NADP+ oxidoreductase | formate + NADP(+) <=> CO(2) + NADPH | intracellular | 1.2.1.2, 1.2.1.43 | D7S_02164 or D7S_02165 or D7S_02180 or D7S_02181 or D7S_02182 or D7S_02183 | -
S-(hydroxymethyl)glutathione dehydrogenase | H(+) + NADH(2-) + S-formylglutathionate(1-) <=> S-(hydroxymethyl)glutathione(1-) + NAD(+) | intracellular | 1.-.-.-, 1.1.1.284 | D7S_01140 | -
methanol:NAD+ oxidoreductase | H(+) + NADH(2-) + formaldehyde <=> methanol + NAD(+) | intracellular | 1.1.1.244 | D7S_00739 | -
Methanol:oxygen oxidereductase | hydrogen peroxide + formaldehyde <=> methanol + dioxygen | intracellular | 1.1.3.13 | D7S_00739 | -
methanol:ferricytochrome-c oxidoreductase | 2 H(+) + 2 ferrocytochrome c + formaldehyde <=> methanol + 2 ferricytochrome c | intracellular | 1.1.2.7 | D7S_00739 | -
O-phospho-L-serine phosphohydrolase | H2O + O-phospho-L-serine <=> L-serine + phosphate | intracellular | 3.1.3.2, 3.1.3.26, 3.1.3.3, 3.1.3.8 | D7S_01847 | -
5,10-Methylenetetrahydrofolate:glycine hydroxymethyltransferase | (6R)-5,10-methylenetetrahydrofolate + H2O + glycine <=> L-serine + (6S)-5,6,7,8-tetrahydrofolate | intracellular | 2.1.2.1 | D7S_00607 | -
5,10-methylenetetrahydromethanopterin:glycine hydroxymethyltransferase | H2O + glycine + 5,10-methylenetetrahydromethanopterin(3-) <=> L-serine + 5,6,7,8-tetrahydromethanopterin(3-) | intracellular | 2.1.2.-, 2.1.2.1 | D7S_00607 | -
L-Serine:glyoxylate aminotransferase | L-serine + glyoxylate <=> glycine + 3-hydroxypyruvate | intracellular | 2.6.1.45 | D7S_00607 | -
acetyl-CoA:phosphate acetyltransferase | CoA + acetyl phosphate(2-) <=> acetyl-CoA(4-) + phosphate | intracellular | 2.3.1.8 | D7S_00324 | -
ATP:acetate phosphotransferase | acetyl phosphate(2-) + ADP <=> acetate + ATP | intracellular | 2.7.2.1, 2.7.2.15 | D7S_00323 | -
S-Formylglutathione hydrolase | H2O + S-formylglutathionate(1-) <=> H(+) + formate + glutathione | intracellular | 3.1.2.12 | D7S_01141 | -

Subsystem: Methane metabolism